Organism: Homo sapiens
Category: Metabolic

Steps:
1. NADH + Dihydroxyacetone phosphate + Hydrogen Ion => NAD + Glycerol 3-phosphate; enzyme: Glycerol-3-phosphate dehydrogenase [NAD(+)], cytoplasmic (GPD1)
2. Decanoyl-CoA + Glycerol 3-phosphate => Coenzyme A + LPA(10:0/0:0); enzyme: Glycerol-3-phosphate acyltransferase 1, mitochondrial (GPAM)
3. Isoheptadecanoyl-CoA + LPA(10:0/0:0) => Coenzyme A + PA(10:0/i-17:0); enzyme: 1-acyl-sn-glycerol-3-phosphate acyltransferase alpha (AGPAT1)
4. PA(10:0/i-17:0) + Water => DG(10:0/i-17:0/0:0) + Phosphate; enzyme: Phosphatidate phosphatase LPIN1 (LPIN1)
5. DG(10:0/i-17:0/0:0) + Isoheptadecanoyl-CoA => TG(10:0/i-17:0/i-17:0) + Coenzyme A; enzyme: Diacylglycerol O-acyltransferase 1 (DGAT1)

Linked pathways:
Glycolysis via Dihydroxyacetone phosphate

Proteins:
Glycerol-3-phosphate acyltransferase 1, mitochondrial (GPAM, Q9HCL2); Glycerol-3-phosphate dehydrogenase [NAD(+)], cytoplasmic (GPD1, P21695); 1-acyl-sn-glycerol-3-phosphate acyltransferase alpha (AGPAT1, Q99943); Diacylglycerol O-acyltransferase 1 (DGAT1, O75907); Phosphatidate phosphatase LPIN1 (LPIN1, Q14693)

Metabolites:
Coenzyme A; DG(10:0/i-17:0/0:0); Decanoyl-CoA; Dihydroxyacetone phosphate; Glycerol 3-phosphate; Hydrogen Ion; Isoheptadecanoyl-CoA; LPA(10:0/0:0); NAD; NADH; PA(10:0/i-17:0); Phosphate; TG(10:0/i-17:0/i-17:0); Water

Description:
A triglyceride (TG, triacylglycerol, TAG, or triacylglyceride) is an ester derived from glycerol and three fatty acids. Triglycerides are the main constituents of body fat in humans and other animals, as well as vegetable fat. They are also present in the blood to enable the bidirectional transference of adipose fat and blood glucose from the liver, and are a major component of human skin oils. (Wikipedia) De novo biosynthesis of triglycerides is also known as the phosphatidic acid pathway, and it is mainly associated with the liver and adipose tissue. All membrane-localized enzymes are coloured dark green in the image. First, dihydroxyacetone phosphate (or glycerone phosphate) from glycolysis is used by the cytosolic enzyme glycerol-3-phosphate dehydrogenase [NAD(+)] to synthesize sn-glycerol 3-phosphate. Second, the mitochondrial outer membrane enzyme glycerol-3-phosphate acyltransferase esterifies an acyl-group to the sn-1 position of sn-glycerol 3-phosphate to form 1-acyl-sn-glycerol 3-phosphate (lysophosphatidic acid or LPA). The next three steps are localized to the endoplasmic reticulum membrane. The enzyme 1-acyl-sn-glycerol-3-phosphate acyltransferase converts LPA into phosphatidic acid (1,2-diacyl-sn-glycerol 3-phosphate) by esterifying an acyl-group to the sn-2 position of the glycerol backbone. Next, magnesium-dependent phosphatidate phosphatase catalyzes the conversion of phosphatidic acid into diacylglycerol. Last, the enzyme diacylglycerol O-acyltransferase synthesizes triacylglycerol from diacylglycerol and a fatty acyl-CoA.

References:
PMID 18238778, PMID 21873652, PMID 16214399, PMID 8944226, PMID 24549054, PMID 7772607, PMID 14702039, PMID 17974005

Pathway: De Novo Triacylglycerol Biosynthesis TG(10:0/i-17:0/i-17:0) (SMP0032229, PW033128)